One subsystem of 180_genome (pavan-kumar-s/community_modelling), a genome-scale metabolic model of an organism or community that the file does not name: 19 reactions and 6 genes.

1. Ethanol:NAD+ oxidoreductase, EC 1.1.1.1
   NAD + Ethanol <=> H+ + NADH + Acetaldehyde  (cytosol)
   Genes: NODE_1_1233356_1230774

2. propanoyl-CoA:phosphate propanoyltransferase, EC 2.3.1.222
   Phosphate + Propionyl-CoA <=> CoA + Propionyl phosphate  (cytosol)
   Genes: NODE_1_1379173_1378187

3. Glycerol:NAD+ oxidoreductase, EC 1.1.1.1
   NAD + Glycerol <=> H+ + NADH + D-Glyceraldehyde  (cytosol)
   Genes: NODE_1_1233356_1230774 or NODE_1_853957_853154

4. Retinol:NAD+ oxidoreductase, EC 1.1.1.1
   NAD + Retinol <=> H+ + NADH + Retinal  (cytosol)
   Genes: NODE_1_1233356_1230774 or NODE_1_83723_84520

5. Propane-1,3-diol:NAD+ 1-oxidoreductase, EC 1.1.1.1
   H+ + NADH + Propanal <=> NAD + Optal  (cytosol)
   Genes: NODE_1_1233356_1230774 or NODE_1_1749470_1748298

6. Phenylethylalcohol:NAD+ oxidoreductase, EC 1.1.1.1
   NAD + 2-phenylethanol <=> H+ + NADH + alpha-Tolualdehyde  (cytosol)
   Genes: NODE_1_1233356_1230774

7. ATP:branched-chain-fatty-acid 1-phosphotransferase, EC 2.7.2.7, 2.7.2.1, 2.7.2.15, 2.7.2.14
   H+ + ATP + Isobutyrate <=> ADP + 2-Methylpropionyl phosphate  (cytosol)
   Genes: NODE_1_1378078_1376882

8. 4-Hydroxyphenylethanol:NAD+ oxidoreductase, EC 1.1.1.1
   NAD + Tyrosol <=> H+ + NADH + 4-Hydroxyphenylacetaldehyde  (cytosol)
   Genes: NODE_1_1233356_1230774

9. rxn03282, EC 1.1.1.1
   NAD + 5beta-Cholestane-3alpha,7alpha,26-triol <=> H+ + NADH + 3alpha,7alpha-Dihydroxy-5beta-cholestan-26-al  (cytosol)
   Genes: NODE_1_1233356_1230774

10. 3,4-Dihydroxyphenylethyleneglycol:NAD+ oxidoreductase, EC 1.1.1.1
   NAD + 3,4-Dihydroxyphenylethyleneglycol <=> H+ + NADH + 3,4-Dihydroxymandelaldehyde  (cytosol)
   Genes: NODE_1_1233356_1230774

11. 3-Methylbutanol:NAD(P) oxidoreductase, EC 1.1.1.1
   NAD + Isoamyl alcohol <=> H+ + NADH + 3-Methylbutanal  (cytosol)
   Genes: NODE_1_1233356_1230774

12. 1-hydroxymethylnaphthalene:NAD+ oxidoreductase, EC 1.1.1.1
   NAD + 1-Naphthalenemethanol <=> H+ + NADH + 1-Naphthaldehyde  (cytosol)
   Genes: NODE_1_1233356_1230774

13. (2-naphthyl)methanol:NAD+ oxidoreductase, EC 1.1.1.1
   NAD + (2-Naphthyl)methanol <=> H+ + NADH + 2-Naphthaldehyde  (cytosol)
   Genes: NODE_1_1233356_1230774

14. Trichloroethanol:NAD+ oxidoreductase, EC 1.1.1.1
   H+ + NADH + Chloral hydrate => H2O + NAD + Trichloroethanol  (cytosol)
   Genes: NODE_1_1233356_1230774

15. alcophosphamide:NAD+ oxidoreductase, EC 1.1.1.1
   H+ + NADH + Aldophosphamide <=> NAD + Alcophosphamide  (cytosol)
   Genes: NODE_1_1233356_1230774

16. 2-phenyl-1,3-propanediol monocarbamate:NAD+ oxidoreductase, EC 1.1.1.1
   NAD + 2-Phenyl-1,3-propanediol monocarbamate <=> H+ + NADH + 3-Carbamoyl-2-phenylpropionaldehyde  (cytosol)
   Genes: NODE_1_1233356_1230774

17. 4-hydroxy-5-phenyltetrahydro-1,3-oxazin-2-one:NAD+ oxidoreductase, EC 1.1.1.1
   NAD + 4-Hydroxy-5-phenyltetrahydro-1,3-oxazin-2-one <=> H+ + NADH + 5-Phenyl-1,3-oxazinane-2,4-dione  (cytosol)
   Genes: NODE_1_1233356_1230774

18. trans-3-Chloro-2-propene-1-ol:NAD+ oxidoreductase, EC 1.1.1.1
   NAD + trans-3-Chloro-2-propene-1-ol <=> H+ + NADH + 3-Chloroallyl aldehyde  (cytosol)
   Genes: NODE_1_1233356_1230774

19. cis-3-Chloro-2-propene-1-ol:NAD+ oxidoreductase, EC 1.1.1.1
   NAD + cis-3-Chloro-2-propene-1-ol <=> H+ + NADH + cis-3-Chloroallyl aldehyde  (cytosol)
   Genes: NODE_1_1233356_1230774

Subsystem: (S)-propane-1,2-diol degradation